One subsystem of Path2Models BMID000000142333, a genome-scale metabolic model of Lactobacillus delbrueckii subsp. bulgaricus (strain 2038): 6 reactions and 6 genes.
The model assigns no subsystems; reactions are grouped by the KEGG pathway of their KEGG reaction, so a group may be only a fragment of its pathway. Arrows are two-way because the pipeline did not curate directions.

1. ATP:(R)-glycerate 3-phosphotransferase, EC 2.7.1.31
   H(+) + 3-phospho-D-glycerate + ADP ⇌ D-glycerate + ATP  (intracellular)
   Genes: LBU_0890
   KEGG R01514

2. UDPglucose:1,2-diacylglycerol 3-D-glucosyltransferase, EC 2.4.1.157
   H(+) + UDP + 3-D-Glucosyl-1,2-diacylglycerol ⇌ UDP-D-glucose(2-) + 1,2-diacyl-sn-glycerol  (intracellular)
   Genes: LBU_0785
   KEGG R02689

3. acyl-CoA:1-acyl-sn-glycerol-3-phosphate 2-O-acyltransferase, EC 2.3.1.51
   a 1,2-diacylglycerol-3-phosphate + CoA ⇌ 1-acyl-sn-glycerol 3-phosphate + acyl-CoA  (intracellular)
   Genes: LBU_1156
   KEGG R02241

4. acyl-CoA:sn-glycerol-3-phosphate 1-O-acyltransferase, EC 2.3.1.15
   CoA + 1-acyl-sn-glycerol 3-phosphate ⇌ acyl-CoA + sn-glycerol 3-phosphate(2-)  (intracellular)
   Genes: LBU_0842 or LBU_1194
   KEGG R00851

5. ATP:glycerol 3-phosphotransferase, EC 2.7.1.30
   H(+) + sn-glycerol 3-phosphate(2-) + ADP ⇌ ATP + alditol  (intracellular)
   Genes: LBU_1719
   KEGG R00847

6. sn-glycerol-3-phosphate phosphohydrolase, EC 3.1.3.21
   H2O + sn-glycerol 3-phosphate(2-) ⇌ alditol + phosphate  (intracellular)
   Genes: LBU_1719
   KEGG R00841

Genes: LBU_0890, LBU_0785, LBU_1156, LBU_0842, LBU_1194, LBU_1719

Subsystem: Glycerolipid metabolism